Citrate cycle (TCA cycle) in Amycolatopsis benzoatilytica AK 16/65
Subsystem of 1089544.3 (emmamglass/ProbioticsAndWomensHealth), a genome-scale metabolic model of Amycolatopsis benzoatilytica AK 16/65. It holds 13 reactions and 38 genes.
The model file names no subsystems; reactions are grouped by the subsystem or pathway that their identifiers have in BiGG, VMH, KEGG or MetaCyc, so a group may be only a fragment of its pathway.
The model names genes by KEGG entries, such as amyc:CU254_10680. These are probably homologs, not this organism's own genes.

- L-Malate ⇌ H2O + Fumarate in the cytosol. Fumarate Hydratase (EC 4.2.1.2), encoded by amyc:CU254_10680 or src:M271_13095 or src:M271_13090 or ccv:CCV52592_0433 or amyc:CU254_32860.
- Q + Succinate ⇌ QH2 + Fumarate in the cytosol. Complex_II (EC 1.3.5.1), encoded by bpb:bpr_III063 or amyc:CU254_09655 or amyc:CU254_02810 or amyc:CU254_09650 or amyc:CU254_19950 or amyc:CU254_02805 or amyc:CU254_19955 or amyc:CU254_02800 or bbay:A4V04_10100 or jme:EEW87_016055 or amyc:CU254_02795 or sutk:FG381_02715 or vma:VAB18032_00360 or amyc:CU254_19945 or caba:SBC2_75270.
- ATP + CoA + Succinate ⇌ ADP + Phosphate + Succinyl-CoA in the cytosol. Succinate Thiokinase (EC 6.2.1.5), encoded by amyc:CU254_02585 or aja:AJAP_16925 or amd:AMED_4569 or amyc:CU254_02590.
- Dihydrolipoamide-E + Succinyl-CoA ⇌ S-Succinyldihydrolipoamide-E + CoA in the cytosol. 2-oxoacid dehydrogenase family protein (EC 2.3.1.61), encoded by nhi:B1s21160_02580 or amyc:CU254_08770 or rsq:Rsph17025_0076.
- 3-Carboxy-1-hydroxypropyl-ThPP + Enzyme N6-(lipoyl)lysine ⇌ TPP + S-Succinyldihydrolipoamide-E in the cytosol. 2-oxoglutarate dehydrogenase E1 component, putative / oxoglutarate decarboxylase, putative / alpha-ketoglutaric dehydrogenase, putative (EC 1.2.4.2), encoded by bsd:BLASA_3982.
- 2-Oxoglutarate + TPP + H+ → 3-Carboxy-1-hydroxypropyl-ThPP + CO2 in the cytosol. 2-Oxoglutarate Dehydrogenase E1 Component, Putative / Oxoglutarate Decarboxylase, Putative / Alpha-Ketoglutaric Dehydrogenase, Putative (EC 1.2.4.2), encoded by bsd:BLASA_3982.
- ATP + Pyruvate + H2CO3 → ADP + Phosphate + Oxaloacetate + H+ in the cytosol. Pyruvic Carboxylase (EC 6.4.1.1), encoded by amyc:CU254_07195.
- Oxaloacetate + H2O + Acetyl-CoA → Citrate + CoA + H+ in the cytosol. Citrate Synthase (EC 2.3.3.1, 2.3.3.16, 2.3.3.3), encoded by amyc:CU254_34860 or amyc:CU254_35020 or rha:RHA1_ro06955 or ssx:SACTE_4999.
- Citrate ⇌ H2O + cis-Aconitate in the cytosol. Aconitate Hydratase (EC 4.2.1.3, 4.2.1.4), encoded by amyc:CU254_18000 or amyc:CU254_15465 or rrt:4535765_03430.
- cis-Aconitate + H2O ⇌ Isocitrate in the cytosol. Aconitate Hydratase, Cytoplasmic, Putative / Citrate Hydro-Lyase/Aconitase, Putative (EC 4.2.1.3), encoded by amyc:CU254_18000 or amyc:CU254_15465 or rrt:4535765_03430.
- Isocitrate + NADP ⇌ NADPH + H+ + Oxalosuccinate in the cytosol. Isocitrate:Nadp+ Oxidoreductase (EC 1.1.1.42), encoded by amyc:CU254_02725.
- Oxalosuccinate + H+ → CO2 + 2-Oxoglutarate in the cytosol. IDH (ambiguous) (EC 1.1.1.42, 4.1.1.-), encoded by amyc:CU254_02725.
- NAD + L-Malate ⇌ NADH + Oxaloacetate + H+ in the cytosol. Malate Dehydrogenase (Nad) (EC 1.1.1.299, 1.1.1.37), encoded by amyc:CU254_19595.

Genes: amyc:CU254_10680, src:M271_13095, src:M271_13090, ccv:CCV52592_0433, amyc:CU254_32860, bpb:bpr_III063, amyc:CU254_09655, amyc:CU254_02810, amyc:CU254_09650, amyc:CU254_19950, amyc:CU254_02805, amyc:CU254_19955, amyc:CU254_02800, bbay:A4V04_10100, jme:EEW87_016055, amyc:CU254_02795, sutk:FG381_02715, vma:VAB18032_00360, amyc:CU254_19945, caba:SBC2_75270, amyc:CU254_34860, amyc:CU254_35020, rha:RHA1_ro06955, ssx:SACTE_4999, amyc:CU254_02725, amyc:CU254_18000, amyc:CU254_15465, rrt:4535765_03430, nhi:B1s21160_02580, amyc:CU254_08770, rsq:Rsph17025_0076, amyc:CU254_02585, aja:AJAP_16925, amd:AMED_4569, amyc:CU254_02590, amyc:CU254_07195, amyc:CU254_19595, bsd:BLASA_3982